Path2Models BMID000000140551: Chloroalkane and chloroalkene degradation
Organism: Thermus scotoductus (strain ATCC 700910 / SA-01)
2 reactions and 1 gene.
The model assigns no subsystems; reactions are grouped by the KEGG pathway of their KEGG reaction, so a group may be only a fragment of its pathway. Arrows are two-way because the pipeline did not curate directions.

1. toluene dioxygenase (MNXR61047_i), EC 1.14.12.11
   4 H(+) + 3 Cl(-) + glyoxylate + NAD(+) ⇌ H(+) + NADH(2-) + trichloroethene + H2O + dioxygen  (intracellular)
   Genes: TSC_c03890

2. toluene dioxygenase (MNXR61048_i), EC 1.14.12.11
   5 H(+) + 2 formate + 3 Cl(-) + NAD(+) ⇌ H(+) + NADH(2-) + trichloroethene + 2 H2O + dioxygen  (intracellular)
   Genes: TSC_c03890